Organism: Saccharomyces cerevisiae S288C
Source: YMDB

## Proteins
Probable 1-acyl-sn-glycerol-3-phosphate acyltransferase (SLC1, YDL052C, P33333); Glycerol-3-phosphate O-acyltransferase 1 (GPT1, YBL011W, P32784); Glycerol-3-phosphate O-acyltransferase 2 (GPT2, YKR067W, P36148); Lysophospholipid acyltransferase (ALE1, YOR175C, Q08548); CDP-diacylglycerol--glycerol-3-phosphate 3-phosphatidyltransferase (PGS1, YCL004W, P25578); Phosphatidate cytidylyltransferase (CDS1, YBR029C, P38221); Cardiolipin synthase (CRD1, YDL142C, Q07560); Lipase 5 (TGL5, YOR081C, Q12043); Lipase 4 (TGL4, YKR089C, P36165); Phosphatidylglycerophosphatase GEP4, mitochondrial (GEP4, YHR100C, P38812); Taz1p (N1NWI7); Cld1p (N1P9W4); Mitochondrial distribution and morphology protein 35 (MDM35, YKL053C-A, O60200); Mitochondrial distribution and morphology protein 10 (MDM10, YAL010C, P18409); Maintenance of mitochondrial morphology protein 1 (MMM1, YLL006W, P41800); Mitochondrial distribution and morphology protein 34 (MDM34, YGL219C, P53083); Phosphatidate cytidylyltransferase, mitochondrial (TAM41, YGR046W, P53230); Protein UPS1, mitochondrial (UPS1, YLR193C, Q05776); Lysophosphatidic acid:oleoyl-CoA acyltransferase 1 (LOA1, YPR139C, Q06508); Mitochondrial distribution and morphology protein 12 (MDM12, YOL009C, Q92328)

## Metabolites
Coenzyme A; Glycerol 3-phosphate; Pyrophosphate; LPA(16:0/0:0); Cytidine triphosphate; Palmityl-CoA; Dihydroxyacetone phosphate; Cytidine monophosphate; NADPH; NADP; hexadec-2-enoyl-CoA; palmitoyl-CoA; hydron; water; phosphate; PA(16:0/16:1(9Z)); CL(10:0/10:0/22:1(9Z)/26:0); 1-MLCL(0:0/16:0/16:0/16:0); 2-MLCL(16:0/16:0/16:0/0:0); CDP-DG(10:0/10:0); CDP-DG(22:1(9Z)/26:0); PA(10:0/10:0); Glycerone phosphate; PG(10:0/10:0); PGP(10:0/10:0)

## Reactions of these enzymes among the pathway's metabolites
1. PA(10:0/10:0) + Hydrogen Ion + Cytidine triphosphate => Pyrophosphate + CDP-DG(10:0/10:0); enzyme: Phosphatidate cytidylyltransferase (CDS1), Phosphatidate cytidylyltransferase, mitochondrial (TAM41)
2. CDP-DG(10:0/10:0) + Glycerol 3-phosphate => PGP(10:0/10:0) + hydron + Cytidine monophosphate; enzyme: CDP-diacylglycerol--glycerol-3-phosphate 3-phosphatidyltransferase (PGS1)
3. PGP(10:0/10:0) + water => phosphate + PG(10:0/10:0); enzyme: Phosphatidylglycerophosphatase GEP4, mitochondrial (GEP4)
4. PG(10:0/10:0) + CDP-DG(22:1(9Z)/26:0) => Cytidine monophosphate + Hydrogen Ion + CL(10:0/10:0/22:1(9Z)/26:0); enzyme: Cardiolipin synthase (CRD1)
5. CL(10:0/10:0/22:1(9Z)/26:0) => 1-MLCL(0:0/16:0/16:0/16:0); enzyme: Cld1p (N1P9W4)
6. 2-MLCL(16:0/16:0/16:0/0:0) => CL(10:0/10:0/22:1(9Z)/26:0); enzyme: Taz1p (N1NWI7)

Pathway: Cardiolipin Biosynthesis CL(10:0/10:0/22:1(9Z)/26:0) (PW003687)